One subsystem of Gut microbiome atlas model msp_0838, a genome-scale metabolic model of Candidatus Gastranaerophilales sp2 (metagenomic species pangenome msp_0838): 24 reactions.
The model file names no subsystems; reactions are grouped by the subsystem or pathway that their identifiers have in BiGG, VMH, KEGG or MetaCyc, so a group may be only a fragment of its pathway.

1. S-Adenosyl-L-homocysteine hydrolase, EC 3.3.1.1
   Adenosine + Homocysteine -> H2O + S-Adenosyl-homocysteine  (cytosol)

2. S-Adenosyl-L-homocysteine homocysteinylribohydrolase, EC 3.2.2.9
   H2O + S-Adenosyl-homocysteine <-> Adenine + S-Ribosylhomocysteine  (cytosol)

3. Methylthioadenosine methylthioribohydrolase, EC 3.2.2.16, 3.2.2.9
   H2O + 5-Methylthioadenosine <-> Adenine + 5-Methylthio-D-ribose  (cytosol)

4. 5'-Methylthioadenosine:orthophosphate, EC 2.4.2.28
   Phosphate + H+ + 5-Methylthioadenosine <-> Adenine + methylthioribose-1-phosphate  (cytosol)

5. 5-Methylthio-5-deoxy-D-ribose-1-phosphate ketol-isomerase, EC 5.3.1.23
   methylthioribose-1-phosphate <-> methylthioribulose-1-phosphate  (cytosol)

6. S-Methyl-5-thio-D-ribulose-1-phosphate hydro-lyase, EC 4.2.1.109
   methylthioribulose-1-phosphate -> H2O + 2,3-diketo5-methylthio-1-phosphopentane  (cytosol)

7. serine O-acetyltransferase, EC 2.3.1.30
   Acetyl-CoA + L-Serine -> CoA + O-Acetyl-L-serine  (cytosol)

8. O3-Acetyl-L-serine acetate-lyase (adding hydrogen sulfide), EC 2.5.1.47, 2.5.1.65, 4.2.99.8
   H2S + O-Acetyl-L-serine -> Acetate + H+ + L-Cysteine  (cytosol)

9. L-Cysteine L-homocysteine-lyase (deaminating), EC 4.1.99.1, 4.4.1.1, 4.4.1.8
   H2O + L-Cysteine -> NH3 + Pyruvate + H2S  (cytosol)

10. L-Cystine Lysteine-lyase (deaminating), EC 4.4.1.1, 4.4.1.8
   H2O + L-Cystine <-> NH3 + Pyruvate + Thiocysteine  (cytosol)

11. 3-sulfolactate bisulfite-lyase, EC 4.4.1.24
   3-Sulfolactate <-> Pyruvate + Sulfite  (cytosol)

12. L-Cysteine:oxygen oxidoreductase, EC 1.13.11.20
   O2 + L-Cysteine -> H+ + 3-Sulfinoalanine  (cytosol)

13. L-Cysteine:2-oxoglutarate aminotransferase, EC 2.6.1.3, 2.6.1.1
   2-Oxoglutarate + L-Cysteine <-> L-Glutamate + Mercaptopyruvate  (cytosol)

14. L-Cysteate:2-oxoglutarate aminotransferase, EC 2.6.1.1
   2-Oxoglutarate + L-Cysteate <-> L-Glutamate + 3-Sulfopyruvate  (cytosol)

15. 3-Sulfino-L-alanine:2-oxoglutarate aminotransferase, EC 2.6.1.1
   L-Glutamate + 3-Sulfinopyruvate -> 2-Oxoglutarate + 3-Sulfinoalanine  (cytosol)

16. 2-keto-4-methylthiobutyrate transamination, EC 2.6.1.5, 2.6.1.57
   L-Glutamate + 4-methylthio 2-oxobutyrate <-> 2-Oxoglutarate + L-Methionine  (cytosol)

17. ATP:L-methione S-adenosyltransferase, EC 2.5.1.6
   H2O + ATP + L-Methionine <-> Phosphate + PPi + S-Adenosyl-L-methionine  (cytosol)

18. S-Adenosyl-L-methionine carboxy-lyase, EC 4.1.1.50
   S-Adenosyl-L-methionine + H+ -> CO2 + S-Adenosylmethioninamine  (cytosol)

19. S-Adenosylmethioninamine:putrescine 3-aminopropyltransferase, EC 2.5.1.16
   Putrescine + S-Adenosylmethioninamine -> H+ + 5-Methylthioadenosine + Spermidine  (cytosol)

20. S-Adenosylmethioninamine:putrescine 3-aminopropyltransferase, EC 2.5.1.16, 2.5.1.22
   Spermidine + S-Adenosylmethioninamine -> H+ + 5-Methylthioadenosine + Spermine  (cytosol)

21. S-Adenosyl-L-methionine:DNA (cytosine-5-)-methyltransferase, EC 2.1.1.37
   S-Adenosyl-L-methionine + DNA cytosine -> S-Adenosyl-homocysteine + H+ + DNA 5-methylcytosine  (cytosol)

22. L-Serine hydro-lyase (deaminating), EC 4.3.1.17
   L-Serine <-> H2O + Dehydroalanine  (cytosol)

23. 5-Methyltetrahydrofolate:L-homocysteine S-methyltransferase, EC 2.1.1.13, 2.1.1.14
   5-Methyltetrahydrofolate + Homocysteine -> L-Methionine + Tetrahydrofolate  (cytosol)

24. Acetyl-CoA:L-homoserine O-acetyltransferase, EC 2.3.1.31
   Acetyl-CoA + L-Homoserine -> CoA + O-Acetyl-L-homoserine  (cytosol)

Subsystem: Cysteine and methionine metabolism